Purine catabolism in Helicobacter pylori BM013A
Subsystem of AGORA2 Helicobacter pylori BM013A, a genome-scale metabolic model of Helicobacter pylori BM013A, version 2.01. It holds 6 reactions and 2 genes.
Reactions are grouped by the subsystem they have in other AGORA2 strains.

reaction | equation | compartment | EC | gene rule | PMID
Purine-Nucleoside Phosphorylase (Deoxyadenosine) | 2-deoxyadenosine + phosphate <-> 2-Deoxy-D-ribose 1-phosphate + Adenine | cytoplasm | 2.4.2.1 | Helicobacter_pylori_BM013A__.RAST.CDS.1113 | -
Purine-Nucleoside Phosphorylase (Deoxyguanosine) | Deoxyguanosine + phosphate <-> 2-Deoxy-D-ribose 1-phosphate + Guanine | cytoplasm | 2.4.2.1, 2.4.2.4 | Helicobacter_pylori_BM013A__.RAST.CDS.1113 | -
Purine-Nucleoside Phosphorylase (Deoxyinosine) | Deoxyinosine + phosphate <-> 2-Deoxy-D-ribose 1-phosphate + Hypoxanthine | cytoplasm | 2.4.2.1, 2.4.2.4 | Helicobacter_pylori_BM013A__.RAST.CDS.1113 | -
Purine-Nucleoside Phosphorylase (Inosine) | Inosine + phosphate <-> Hypoxanthine + alpha-D-Ribose 1-phosphate | cytoplasm | 2.4.2.1, 2.4.2.15 | Helicobacter_pylori_BM013A__.RAST.CDS.1113 | -
Purine-Nucleoside Phosphorylase (Guanosine) | Guanosine + phosphate <-> Guanine + alpha-D-Ribose 1-phosphate | cytoplasm | 2.4.2.1, 2.4.2.15 | Helicobacter_pylori_BM013A__.RAST.CDS.1113 | -
Xanthine phosphoribosyltransferase, reversible | Diphosphate + Xanthosine 5-phosphate <-> 5-Phospho-alpha-D-ribose 1-diphosphate + Xanthine | cytoplasm | 2.4.2.22, 2.4.2.8 | Helicobacter_pylori_BM013A__.RAST.CDS.683 | -